Atrazine degradation in an organism or community that the file does not name
Subsystem of Mycobacterium_SEED_model (GalanVE/MeIA_2025_Bioinformatica), a genome-scale metabolic model of an organism or community that the file does not name. It holds 3 reactions and 2 genes.
The model file names no subsystems; reactions are grouped by the subsystem or pathway that their identifiers have in BiGG, VMH, KEGG or MetaCyc, so a group may be only a fragment of its pathway.

1. 4 ethylamino 2 hydroxy 6 isopropylamino 1 3 5 triazine ethylaminohydrolase, EC 3.5.99.3
   H2O + 2-Chloro-4-hydroxy-6-amino-1,3,5-triazine ⇌ H+ + Cl- + Ammelide  (cytosol_0)
   Genes: fig|6666666.1447716.peg.1727

2. 4 Ethylamino 2 hydroxy 6 isopropylamino 1 3 5 triazine ethylaminohydrolase, EC 3.5.4.43, 3.5.99.3
   H2O + H+ + Hydroxyatrazine ⇌ Ethylamine + N-Isopropylammelide  (cytosol_0)
   Genes: fig|6666666.1447716.peg.1727

3. biuret amidohydrolase, EC 3.5.1.84
   H2O + Biuret ⇌ NH3 + Allophanate  (cytosol_0)
   Genes: fig|6666666.1447716.peg.4259